One subsystem of SRR9275142.asm1 (Gibbons-Lab/2021_microbiome_course_data), a genome-scale metabolic model of an organism or community that the file does not name: 78 reactions and 1 gene.
The model file names no subsystems; reactions are grouped by the subsystem or pathway that their identifiers have in BiGG, VMH, KEGG or MetaCyc, so a group may be only a fragment of its pathway.

- 4-Aminobutanoate [extracellular space] ⇌ 4-Aminobutanoate [periplasm]. 4-aminobutyrate transport via diffusion (extracellular to periplasm), no gene assigned. Rhea 35035, 35036; MetaNetX MNXR94993.
- N-Acetyl-D-glucosamine [extracellular space] ⇌ N-Acetyl-D-glucosamine [periplasm]. N-Acetyl-D-glucosamine transport via diffusion (extracellular to periplasm), no gene assigned. MetaNetX MNXR95252.
- Adenine [extracellular space] ⇌ Adenine [periplasm]. Adenine transport via diffusion (extracellular to periplasm), no gene assigned. MetaNetX MNXR95445.
- 2-Aminoethylphosphonate [extracellular space] ⇌ 2-Aminoethylphosphonate [periplasm]. AEP transport via diffusion extracellular to periplasm, no gene assigned. MetaNetX MNXR95499.
- 2-Oxoglutarate [extracellular space] ⇌ 2-Oxoglutarate [periplasm]. Alpha-ketoglutarate transport via diffusion (extracellular to periplasm), no gene assigned. MetaNetX MNXR95663.
- L-Alanine [extracellular space] ⇌ L-Alanine [periplasm]. L-alanine transport via diffusion (extracellular to periplasm), no gene assigned. MetaNetX MNXR95706.
- N-Acetyl-D-glucosamine(anhydrous)N-Acetylmuramic acid [extracellular space] ⇌ N-Acetyl-D-glucosamine(anhydrous)N-Acetylmuramic acid [periplasm]. GlcNAc-anhMurNAc transport via diffusion (extracellular to periplasm), no gene assigned. MetaNetX MNXR95839.
- Arbutin [extracellular space] → Arbutin [periplasm]. Arbutin transport via diffusion (extracellular to periplasm), no gene assigned. Rhea 35023, 35024; MetaNetX MNXR95933.
- L-Arginine [extracellular space] ⇌ L-Arginine [periplasm]. L-arginine transport via diffusion (extracellular to periplasm), no gene assigned. Rhea 32143, 32144; MetaNetX MNXR95951.
- L-Asparagine [extracellular space] ⇌ L-Asparagine [periplasm]. L-asparagine transport via diffusion (extracellular to periplasm), no gene assigned. MetaNetX MNXR96069.
- Arsenite [extracellular space] ⇌ Arsenite [periplasm]. Arsenite transport via diffusion (extracellular to periplasm), no gene assigned. MetaNetX MNXR96073.
- L-Aspartate [extracellular space] ⇌ L-Aspartate [periplasm]. L-aspartate transport via diffusion (extracellular to periplasm), no gene assigned. MetaNetX MNXR96107.
- Beta-Alanine [extracellular space] ⇌ Beta-Alanine [periplasm]. Beta-alanine transport via diffusion (extracellular to periplasm), no gene assigned. MetaNetX MNXR95682.
- Cadmium [extracellular space] ⇌ Cadmium [periplasm]. Cadmium (Cd+2) transport via diffusion (extracellular to periplasm), no gene assigned. Rhea 28707, 28708; MetaNetX MNXR96499.
- N,N'-diacetylchitobiose [extracellular space] ⇌ N,N'-diacetylchitobiose [periplasm]. Chitobiose transport via diffusion (extracellular to periplasm), no gene assigned. MetaNetX MNXR138171.
- Citrate [extracellular space] ⇌ Citrate [periplasm]. Citrate transport via diffusion (extracellular to periplasm), no gene assigned. Rhea 33183, 33184; MetaNetX MNXR96756.
- Cellobiose [extracellular space] ⇌ Cellobiose [periplasm]. Cellobiose transport transport via diffusion extracellular to periplasm, no gene assigned. MetaNetX MNXR96760.
- Chloride [extracellular space] ⇌ Chloride [periplasm]. Chloride (Cl-1) transport via diffusion (extracellular to periplasm), no gene assigned. Rhea 29823, 29824; MetaNetX MNXR96797.
- Chloramphenicol [extracellular space] ⇌ Chloramphenicol [periplasm]. Chloramphenicol transport via diffusion (extracellular to periplasm), no gene assigned. Rhea 35287, 35288; MetaNetX MNXR96808.
- CO2 [extracellular space] ⇌ CO2 [periplasm]. CO2 transport via diffusion (extracellular to periplasm), spontaneous (no gene). MetaNetX MNXR96810.
- L-Carnitine [extracellular space] ⇌ L-Carnitine [periplasm]. L-carnitine transport via diffusion (extracellular to periplasm), no gene assigned. Rhea 34959, 34960; MetaNetX MNXR96906.
- 1,5-Diaminopentane [extracellular space] ⇌ 1,5-Diaminopentane [periplasm]. 1,5-Diaminopentane transport via diffusion (extracellular to periplasm), no gene assigned. MetaNetX MNXR97147.
- Decanoate (n-C10:0) [extracellular space] ⇌ Decanoate (n-C10:0) [periplasm]. Decanoate transport via diffusion (extracellular to periplasm), no gene assigned. MetaNetX MNXR97181.
- D-Serine [extracellular space] ⇌ D-Serine [periplasm]. D-serine transport via diffusion (extracellular to periplasm), no gene assigned. Rhea 29455, 29456; MetaNetX MNXR97799.
- Ethanolamine [extracellular space] ⇌ Ethanolamine [periplasm]. Ethanolamine transport via diffusion (extracellular), no gene assigned. Rhea 32747, 32748; MetaNetX MNXR97974.
- Fe2+ [extracellular space] ⇌ Fe2+ [periplasm]. Iron (II) transport via diffusion (extracellular to periplasm), no gene assigned. Rhea 28486, 28487; MetaNetX MNXR99505.
- Iron (Fe3+) [extracellular space] ⇌ Iron (Fe3+) [periplasm]. Iron (III) transport via diffusion (extracellular to periplasm), no gene assigned. Rhea 34971, 34972; MetaNetX MNXR99522.
- Sn-Glycero-3-phosphocholine [extracellular space] ⇌ Sn-Glycero-3-phosphocholine [periplasm]. Glycero-3-phosphocholine transport via diffusion (extracellular to periplasm), no gene assigned. Rhea 32911, 32912; MetaNetX MNXR99874.
- Sn-Glycero-3-phosphoethanolamine [extracellular space] ⇌ Sn-Glycero-3-phosphoethanolamine [periplasm]. Glycero-3-phosphoethanolamine transport via diffusion (extracellular to periplasm), no gene assigned. MetaNetX MNXR99884.
- Sn-Glycero-3-phospho-1-inositol [extracellular space] ⇌ Sn-Glycero-3-phospho-1-inositol [periplasm]. Glycero-3-phospho-1-inositol transport via diffusion (extracellular to periplasm), no gene assigned. Rhea 32915, 32916; MetaNetX MNXR99888.
- Glycerophosphoserine [extracellular space] ⇌ Glycerophosphoserine [periplasm]. Glycerophosphserine transport via diffusion (extracellular to periplasm), no gene assigned. MetaNetX MNXR99893.
- D-Galactose [extracellular space] ⇌ D-Galactose [periplasm]. D-galactose transport via diffusion (extracellular to periplasm), no gene assigned. Rhea 34915, 34916; MetaNetX MNXR100025.
- L-Glutamine [extracellular space] ⇌ L-Glutamine [periplasm]. L-glutamine transport via diffusion (extracellular to periplasm), no gene assigned. MetaNetX MNXR100259.
- Glycine betaine [extracellular space] ⇌ Glycine betaine [periplasm]. Glycine betaine transport via diffusion (extracellular to periplasm), no gene assigned. Rhea 28943, 28944; MetaNetX MNXR100317.
- H2O [extracellular space] ⇌ H2O [periplasm]. H2O transport via diffusion (extracellular to periplasm), spontaneous (no gene). Rhea 29667, 29668; MetaNetX MNXR98641.
- L-Histidine [extracellular space] ⇌ L-Histidine [periplasm]. L-histidine transport via diffusion (extracellular to periplasm), no gene assigned. MetaNetX MNXR100649.
- L-Homoserine [extracellular space] ⇌ L-Homoserine [periplasm]. L-homoserine transport via diffusion (extracellular to periplasm), no gene assigned. MetaNetX MNXR100678.
- Hexanoate (n-C6:0) [extracellular space] ⇌ Hexanoate (n-C6:0) [periplasm]. Hexanoate transport via diffusion (extracellular to periplasm), no gene assigned. MetaNetX MNXR100750.
- Isocitrate [extracellular space] ⇌ Isocitrate [periplasm]. Citrate transport via diffusion extracellular to periplasm, no gene assigned. MetaNetX MNXR100788.
- L-alanine-L-glutamate [extracellular space] ⇌ L-alanine-L-glutamate [periplasm]. L-alanyl-L-glutamate transport via diffusion (extracellular to periplasm), no gene assigned. Rhea 35135, 35136; MetaNetX MNXR101005.
- Lactose [extracellular space] ⇌ Lactose [periplasm]. Lactose transport via diffusion (extracellular to periplasm), no gene assigned. MetaNetX MNXR101027.
- L-Lysine [extracellular space] ⇌ L-Lysine [periplasm]. L-lysine transport via diffusion (extracellular to periplasm), no gene assigned. MetaNetX MNXR101269.
- D-Mannose [extracellular space] ⇌ D-Mannose [periplasm]. D-mannose transport via diffusion (extracellular to periplasm), no gene assigned. MetaNetX MNXR101402.
- Methanol [extracellular space] ⇌ Methanol [periplasm]. Methanol transport via diffusion (extracellular to periplasm), spontaneous (no gene). Rhea 34871, 34872; MetaNetX MNXR101464.
- D-Methionine [extracellular space] ⇌ D-Methionine [periplasm]. D-methionine transport via diffusion (extracellular to periplasm), no gene assigned. Rhea 34911, 34912; MetaNetX MNXR101473.
- Magnesium [extracellular space] ⇌ Magnesium [periplasm]. Magnesium (Mg+2) transport via diffusion (extracellular to periplasm), no gene assigned. Rhea 29827, 29828; MetaNetX MNXR101507.
- S-Methyl-L-methionine [extracellular space] ⇌ S-Methyl-L-methionine [periplasm]. S-methyl-L-methionine transport via diffusion (extracellular to periplasm), no gene assigned. MetaNetX MNXR101659.
- Ammonium [extracellular space] ⇌ Ammonium [periplasm]. Ammonia transport via diffusion (extracellular to periplasm), spontaneous (no gene). Rhea 28747, 28748; MetaNetX MNXR101950.
- Nickel [extracellular space] ⇌ Nickel [periplasm]. Nickel transport via diffusion (extracellular to periplasm), no gene assigned. Rhea 29831, 29832; MetaNetX MNXR101958.
- Nitrite [extracellular space] ⇌ Nitrite [periplasm]. Nitrite transport via diffusion (extracellular to periplasm), no gene assigned. Rhea 28983, 28984; MetaNetX MNXR101912.
- Nitrate [extracellular space] ⇌ Nitrate [periplasm]. Nitrate transport via diffusion (extracellular to periplasm), no gene assigned. Rhea 34923, 34924; MetaNetX MNXR101992.
- O2 [extracellular space] ⇌ O2 [periplasm]. Oxygen transport via diffusion (extracellular to periplasm), spontaneous (no gene). MetaNetX MNXR102090.
- Octanoate (n-C8:0) [extracellular space] ⇌ Octanoate (n-C8:0) [periplasm]. Octanoate transport via diffusion (extracellular to periplasm), no gene assigned. Rhea 29759, 29760; MetaNetX MNXR99126.
- Ornithine [extracellular space] ⇌ Ornithine [periplasm]. Ornithine transport via diffusion (extracellular to periplasm), no gene assigned. MetaNetX MNXR102223.
- Phenylacetaldehyde [extracellular space] ⇌ Phenylacetaldehyde [periplasm]. Phenethylacetaldehyde transport via diffusion (extracellular to periplasm), no gene assigned. MetaNetX MNXR102312.
- Phenethylamine [extracellular space] ⇌ Phenethylamine [periplasm]. Phenethylamine transport via diffusion (extracellular to periplasm), no gene assigned. Rhea 29743, 29744; MetaNetX MNXR102462.
- L-Phenylalanine [extracellular space] ⇌ L-Phenylalanine [periplasm]. L-phenylalanine transport via diffusion (extracellular to periplasm), no gene assigned. Rhea 27950, 27951; MetaNetX MNXR102637.
- Propionate (n-C3:0) [extracellular space] ⇌ Propionate (n-C3:0) [periplasm]. Propionate transport via diffusion, no gene assigned. MetaNetX MNXR103094.
- L-Proline [extracellular space] ⇌ L-Proline [periplasm]. L-proline transport via diffusion (extracellular to periplasm), no gene assigned. MetaNetX MNXR103213.
- Putrescine [extracellular space] ⇌ Putrescine [periplasm]. Putrescine transport via diffusion (extracellular to periplasm), no gene assigned. MetaNetX MNXR103339.
- Raffinose [extracellular space] ⇌ Raffinose [periplasm]. Raffinose transport transport via diffusion extracellular to periplasm, no gene assigned. MetaNetX MNXR103418.
- D-Ribose [extracellular space] ⇌ D-Ribose [periplasm]. Ribose transport via diffusion (extracellular to periplasm), no gene assigned. MetaNetX MNXR104036.
- Selenate [extracellular space] ⇌ Selenate [periplasm]. Selenate transport via diffusion (extracellular to periplasm), no gene assigned. Rhea 34887, 34888; MetaNetX MNXR104327.
- L-Serine [extracellular space] ⇌ L-Serine [periplasm]. L-serine transport via diffusion (extracellular to periplasm), no gene assigned. Rhea 35031, 35032; MetaNetX MNXR104354.
- Shikimate [extracellular space] ⇌ Shikimate [periplasm]. Shikimate transport via diffusion (extracellular to periplasm), no gene assigned. MetaNetX MNXR104394.
- Selenite [extracellular space] ⇌ Selenite [periplasm]. Selenite transport via diffusion (extracellular to periplasm), no gene assigned. Rhea 34891, 34892; MetaNetX MNXR104325.
- Sulfite [extracellular space] ⇌ Sulfite [periplasm]. Sulfite transport via diffusion (extracellular to periplasm), no gene assigned. MetaNetX MNXR104460.
- Sulfate [extracellular space] ⇌ Sulfate [periplasm]. Sulfate transport via diffusion (extracellular to periplasm), no gene assigned. Rhea 34983, 34984; MetaNetX MNXR104469.
- Sucrose [extracellular space] ⇌ Sucrose [periplasm]. Sucrose transport transport via diffusion (extracellular to periplasm), no gene assigned. MetaNetX MNXR104641.
- Sucrose [periplasm] → Sucrose [cytosol]. Sucrose transport via permease, encoded by k141_13_3. MetaNetX MNXR104641.
- Tetrathionate [extracellular space] ⇌ Tetrathionate [periplasm]. Tetrathionate transport via diffusion extracellular to periplasm, no gene assigned. MetaNetX MNXR104796.
- Trehalose [extracellular space] ⇌ Trehalose [periplasm]. Trehalose transport via diffusion (extracellular to periplasm), no gene assigned. Rhea 17629, 17630; MetaNetX MNXR104933.
- L-Tryptophan [extracellular space] ⇌ L-Tryptophan [periplasm]. L-tryptophan transport via diffusion (extracellular to periplasm), no gene assigned. MetaNetX MNXR104949.
- L-Tyrosine [extracellular space] ⇌ L-Tyrosine [periplasm]. L-tyrosine transport via diffusion (extracellular to periplasm), no gene assigned. MetaNetX MNXR105002.
- Urate [extracellular space] ⇌ Urate [periplasm]. Uric acid transport, no gene assigned.
- Uracil [extracellular space] ⇌ Uracil [periplasm]. Uracil transport via diffusion (extracellular to periplasm), no gene assigned. Rhea 27318, 27319; MetaNetX MNXR105147.
- Xanthine [extracellular space] ⇌ Xanthine [periplasm]. Xanthine transport via diffusion (extracellular to periplasm), no gene assigned. MetaNetX MNXR105226.
- D-Xylose [extracellular space] ⇌ D-Xylose [periplasm]. D-xylose transport via diffusion (extracellular to periplasm), no gene assigned. MetaNetX MNXR105270.

Subsystem: Transport, Outer Membrane Porin